# Microbial metabolism in diverse environments - Anaerostipes rhamnosivorans (part 2 of 2)
KEGG pathway arf01120
Organism: Anaerostipes rhamnosivorans (Prokaryotes > Bacteria > Clostridia > Anaerostipes)
Derived from the reference map by orthology, which does not show that the pathway is active here.

[Further reactions]
(S)-3-Hydroxybutanoyl-CoA <=> Acetoacetyl-CoA. (S)-3-Hydroxybutanoyl-CoA + NADP+ <=> Acetoacetyl-CoA + NADPH + H+ (R01976, EC 1.1.1.157). Catalysed by 3-hydroxybutyryl-CoA dehydrogenase: AR1Y2_2237.
L-Glutamate <=> L-Glutamine. 2 L-Glutamate + NADP+ <=> L-Glutamine + 2-Oxoglutarate + NADPH + H+ (R00114, EC 1.4.1.13). Catalysed by glutamate synthase (NADPH) large chain: AR1Y2_1415; glutamate synthase (NADPH) small chain: AR1Y2_1416, AR1Y2_2566.
2-Oxoglutarate <=> Succinyl-CoA. 2-Oxoglutarate + CoA + NAD+ <=> Succinyl-CoA + CO2 + NADH + H+ (R08549, EC 1.2.1.105). Catalysed by dihydrolipoyl dehydrogenase: AR1Y2_1812; 2-oxoglutarate dehydrogenase E2 component (dihydrolipoamide succinyltransferase): AR1Y2_1810.
L-Glutamate <=> 4-Aminobutanoate. L-Glutamate <=> 4-Aminobutanoate + CO2 (R00261, EC 4.1.1.15). Catalysed by glutamate decarboxylase: AR1Y2_2938.
L-Glutamate <=> L-Glutamyl-tRNA(Glu). tRNA(Glu) + L-Glutamate + ATP <=> L-Glutamyl-tRNA(Glu) + Diphosphate + AMP (R05578, EC 6.1.1.17). Catalysed by glutamyl-tRNA synthetase: AR1Y2_2420.
L-Glutamyl-tRNA(Glu) <=> (S)-4-Amino-5-oxopentanoate. L-Glutamyl-tRNA(Glu) + NADPH + H+ <=> (S)-4-Amino-5-oxopentanoate + tRNA(Glu) + NADP+ (R04109, EC 1.2.1.70). Catalysed by glutamyl-tRNA reductase: AR1Y2_1915.
(S)-4-Amino-5-oxopentanoate <=> 5-Aminolevulinate. 5-Aminolevulinate <=> (S)-4-Amino-5-oxopentanoate (R02272, EC 5.4.3.8). Catalysed by glutamate-1-semialdehyde 2,1-aminomutase: AR1Y2_1911, AR1Y2_3368.
5-Aminolevulinate <=> Porphobilinogen. 2 5-Aminolevulinate <=> Porphobilinogen + 2 H2O (R00036, EC 4.2.1.24). Catalysed by porphobilinogen synthase: AR1Y2_1912.
Porphobilinogen <=> Hydroxymethylbilane. 4 Porphobilinogen + H2O <=> Hydroxymethylbilane + 4 Ammonia (R00084, EC 2.5.1.61). Catalysed by hydroxymethylbilane synthase: AR1Y2_1913.
Hydroxymethylbilane <=> Uroporphyrinogen III. Hydroxymethylbilane <=> Uroporphyrinogen III + H2O (R03165, EC 4.2.1.75). Catalysed by uroporphyrinogen III methyltransferase / synthase: AR1Y2_1852.
Uroporphyrinogen III <=> Precorrin 2. 2 S-Adenosyl-L-methionine + Uroporphyrinogen III <=> 2 S-Adenosyl-L-homocysteine + Precorrin 2 (R03194, EC 2.1.1.107). Catalysed by uroporphyrinogen III methyltransferase / synthase: AR1Y2_1852.
3-Phospho-D-glycerate <=> 3-Phosphonooxypyruvate. 3-Phospho-D-glycerate + NAD+ <=> 3-Phosphonooxypyruvate + NADH + H+ (R01513, EC 1.1.1.95). Catalysed by D-3-phosphoglycerate dehydrogenase / 2-oxoglutarate reductase: AR1Y2_0215, AR1Y2_0269, AR1Y2_0948, AR1Y2_2065, AR1Y2_2100, AR1Y2_2854.
Glycerone phosphate <=> Methylglyoxal. Glycerone phosphate <=> Methylglyoxal + Orthophosphate (R01016, EC 4.2.3.3). Catalysed by methylglyoxal synthase: AR1Y2_2296, AR1Y2_2620.
D-Fructose 6-phosphate <=> D-Fructose 1,6-bisphosphate. Diphosphate + D-Fructose 6-phosphate <=> Orthophosphate + D-Fructose 1,6-bisphosphate (R00764, EC 2.7.1.90). Catalysed by ATP-dependent phosphofructokinase / diphosphate-dependent phosphofructokinase: AR1Y2_1246.
D-Ribose 5-phosphate <=> 5-Phospho-alpha-D-ribose 1-diphosphate. ATP + D-Ribose 5-phosphate <=> AMP + 5-Phospho-alpha-D-ribose 1-diphosphate (R01049, EC 2.7.6.1). Catalysed by ribose-phosphate pyrophosphokinase: AR1Y2_0065.
L-Serine <=> O-Acetyl-L-serine. L-Serine + Acetyl-CoA <=> O-Acetyl-L-serine + CoA (R00586, EC 2.3.1.30). Catalysed by serine O-acetyltransferase: AR1Y2_2385.
Hydrogen sulfide + O-Acetyl-L-serine <=> Acetate + L-Cysteine. O-Acetyl-L-serine + Hydrogen sulfide <=> L-Cysteine + Acetate (R00897, EC 2.5.1.47). Catalysed by cysteine synthase: AR1Y2_1435.
L-Serine <=> 5,10-Methylenetetrahydromethanopterin. L-Serine + 5,6,7,8-Tetrahydromethanopterin <=> 5,10-Methylenetetrahydromethanopterin + Glycine + H2O (R09099, EC 2.1.2.1). Catalysed by glycine hydroxymethyltransferase: AR1Y2_1964.
2-Phospho-D-glycerate <=> 3-Phospho-D-glycerate (R01518, EC 5.4.2.12). Catalysed by 2,3-bisphosphoglycerate-independent phosphoglycerate mutase: AR1Y2_1339; 2,3-bisphosphoglycerate-independent phosphoglycerate mutase: AR1Y2_3157.
alpha-D-Glucose 6-phosphate <=> beta-D-Fructose 6-phosphate (R02740, EC 5.3.1.9). Catalysed by glucose-6-phosphate isomerase: AR1Y2_3506.
4-Hydroxybenzoate <=> Phenol. 4-Hydroxybenzoate <=> Phenol + CO2 (R01238, EC 4.1.1.61). Catalysed by flavin prenyltransferase: AR1Y2_0125.
Methylamine <=> N-Methyl-L-glutamate. Methylamine + L-Glutamate <=> Ammonia + N-Methyl-L-glutamate (R01586, EC 2.1.1.21). Catalysed by methylamine---glutamate N-methyltransferase subunit C: AR1Y2_0043.
2-Dehydro-3-deoxy-D-gluconate <=> (4S)-4,6-Dihydroxy-2,5-dioxohexanoate. 2-Dehydro-3-deoxy-D-gluconate + NAD+ <=> (4S)-4,6-Dihydroxy-2,5-dioxohexanoate + NADH + H+ (R01542, EC 1.1.1.127). Catalysed by 2-dehydro-3-deoxy-D-gluconate 5-dehydrogenase: AR1Y2_0268.
L-Aspartate 4-semialdehyde <=> (2S,4S)-4-Hydroxy-2,3,4,5-tetrahydrodipicolinate. L-Aspartate 4-semialdehyde + Pyruvate <=> (2S,4S)-4-Hydroxy-2,3,4,5-tetrahydrodipicolinate + H2O (R10147, EC 4.3.3.7). Catalysed by 4-hydroxy-tetrahydrodipicolinate synthase: AR1Y2_2734.
Xanthine <=> Urate. Xanthine + NAD+ + H2O <=> Urate + NADH + H+ (R02103, EC 1.17.1.4). Catalysed by xanthine dehydrogenase molybdenum-binding subunit: AR1Y2_2776; xanthine dehydrogenase FAD-binding subunit: AR1Y2_2777; xanthine dehydrogenase iron-sulfur-binding subunit: AR1Y2_2778.
Ammonia <=> L-Glutamine. ATP + L-Glutamate + Ammonia <=> ADP + Orthophosphate + L-Glutamine (R00253, EC 6.3.1.2). Catalysed by glutamine synthetase: AR1Y2_1180, AR1Y2_2642.
3'-Phosphoadenylyl sulfate <=> Adenylyl sulfate. 3'-Phosphoadenylyl sulfate + H2O <=> Adenylyl sulfate + Orthophosphate (R00508, EC 3.1.3.7). Catalysed by bifunctional oligoribonuclease and PAP phosphatase NrnA: AR1Y2_1789.
Hydrogen sulfide <=> Sulfite. Sulfite + 3 NADH + 3 H+ <=> Hydrogen sulfide + 3 NAD+ + 3 H2O (R10146). Catalysed by anaerobic sulfite reductase subunit C: AR1Y2_1506.
Carbamoyl phosphate <=> Ammonia + CO2. ATP + Ammonia + HCO3- <=> ADP + Carbamoyl phosphate + H2O (R00150, EC 2.7.2.2). Catalysed by carbamate kinase: AR1Y2_2481.
D-Glucose 1-phosphate <=> UDP-glucose. UTP + D-Glucose 1-phosphate <=> Diphosphate + UDP-glucose (R00289, EC 2.7.7.9). Catalysed by UTP--glucose-1-phosphate uridylyltransferase: AR1Y2_2869.
D-Fructose 1-phosphate <=> Glycerone phosphate. D-Fructose 1-phosphate <=> Glycerone phosphate + D-Glyceraldehyde (R02568, EC 4.1.2.13). Catalysed by fructose-bisphosphate aldolase, class II: AR1Y2_0119, AR1Y2_0224, AR1Y2_0370, AR1Y2_0487, AR1Y2_0560, AR1Y2_0592, AR1Y2_0757, AR1Y2_0758, AR1Y2_0961, AR1Y2_1054, AR1Y2_1307, AR1Y2_1749, AR1Y2_2502, AR1Y2_2855, AR1Y2_3016, AR1Y2_3035, AR1Y2_3109.
alpha-D-Glucose <=> beta-D-Glucose (R01602, EC 5.1.3.3). Catalysed by aldose 1-epimerase: AR1Y2_0794.
beta-D-Glucose <=> D-Glucono-1,5-lactone. beta-D-Glucose + NAD+ <=> D-Glucono-1,5-lactone + NADH + H+ (R01520, EC 1.1.1.47). Catalysed by glucose 1-dehydrogenase: AR1Y2_0056.
beta-D-Glucose <=> D-Glucono-1,5-lactone. beta-D-Glucose + NADP+ <=> D-Glucono-1,5-lactone + NADPH + H+ (R01521, EC 1.1.1.47). Catalysed by glucose 1-dehydrogenase: AR1Y2_0056.
beta-D-Glucose <=> beta-D-Glucose 6-phosphate. ATP + beta-D-Glucose <=> ADP + beta-D-Glucose 6-phosphate (R01600, EC 2.7.1.2). Catalysed by glucokinase: AR1Y2_0759, AR1Y2_2968.
alpha-D-Glucose <=> alpha-D-Glucose 6-phosphate. ATP + alpha-D-Glucose <=> ADP + alpha-D-Glucose 6-phosphate (R01786, EC 2.7.1.2). Catalysed by glucokinase: AR1Y2_0759, AR1Y2_2968.
D-Glucose 1-phosphate <=> alpha-D-Glucose 6-phosphate (R00959, EC 5.4.2.2). Catalysed by phosphoglucomutase: AR1Y2_3502.
Butanoyl-CoA <=> Crotonoyl-CoA. Butanoyl-CoA + NAD+ <=> Crotonoyl-CoA + NADH + H+ (R01171, EC 1.3.1.44). Catalysed by enoyl-[acyl-carrier protein] reductase / trans-2-enoyl-CoA reductase (NAD+): AR1Y2_2121.
Butanoyl-CoA <=> Crotonoyl-CoA. Butanoyl-CoA + FAD <=> FADH2 + Crotonoyl-CoA (R01175, EC 1.3.8.1). Catalysed by butyryl-CoA dehydrogenase: AR1Y2_1117, AR1Y2_2236, AR1Y2_3405.
myo-Inositol <=> 2,4,6/3,5-Pentahydroxycyclohexanone. myo-Inositol + NAD+ <=> 2,4,6/3,5-Pentahydroxycyclohexanone + NADH + H+ (R01183, EC 1.1.1.18). Catalysed by myo-inositol 2-dehydrogenase / D-chiro-inositol 1-dehydrogenase: AR1Y2_0317, AR1Y2_0342, AR1Y2_1010, AR1Y2_1057, AR1Y2_1093, AR1Y2_2785.
2,4,6/3,5-Pentahydroxycyclohexanone <=> 3D-3,5/4-Trihydroxycyclohexane-1,2-dione. 2,4,6/3,5-Pentahydroxycyclohexanone <=> 3D-3,5/4-Trihydroxycyclohexane-1,2-dione + H2O (R02782, EC 4.2.1.44). Catalysed by inosose dehydratase: AR1Y2_0345, AR1Y2_0729, AR1Y2_1060, AR1Y2_3517.
3D-3,5/4-Trihydroxycyclohexane-1,2-dione <=> 5-Deoxy-D-glucuronate. 3D-3,5/4-Trihydroxycyclohexane-1,2-dione + H2O <=> 5-Deoxy-D-glucuronate (R08603, EC 3.7.1.22). Catalysed by 3D-(3,5/4)-trihydroxycyclohexane-1,2-dione acylhydrolase (decyclizing): AR1Y2_1105.
5-Deoxy-D-glucuronate <=> 2-Deoxy-5-keto-D-gluconic acid (R08503, EC 5.3.1.30). Catalysed by 5-deoxy-glucuronate isomerase: AR1Y2_1106.
2-Deoxy-5-keto-D-gluconic acid <=> 2-Deoxy-5-keto-D-gluconic acid 6-phosphate. 2-Deoxy-5-keto-D-gluconic acid + ATP <=> 2-Deoxy-5-keto-D-gluconic acid 6-phosphate + ADP (R05661, EC 2.7.1.92). Catalysed by 5-dehydro-2-deoxygluconokinase: AR1Y2_1104.
Benzoyl phosphate <=> Benzoate. Benzoyl phosphate + H2O <=> Benzoate + Orthophosphate (R01421, EC 3.6.1.7). Catalysed by acylphosphatase: AR1Y2_2336.
O-Phospho-L-homoserine <=> L-Threonine. O-Phospho-L-homoserine + H2O <=> L-Threonine + Orthophosphate (R01466, EC 4.2.3.1). Catalysed by threonine synthase: AR1Y2_0902.
L-Homoserine <=> L-Aspartate 4-semialdehyde. L-Homoserine + NAD+ <=> L-Aspartate 4-semialdehyde + NADH + H+ (R01773, EC 1.1.1.3). Catalysed by homoserine dehydrogenase: AR1Y2_0705, AR1Y2_3158.
L-Homoserine <=> L-Aspartate 4-semialdehyde. L-Homoserine + NADP+ <=> L-Aspartate 4-semialdehyde + NADPH + H+ (R01775, EC 1.1.1.3). Catalysed by homoserine dehydrogenase: AR1Y2_0705, AR1Y2_3158.
L-Homoserine <=> O-Succinyl-L-homoserine. Succinyl-CoA + L-Homoserine <=> CoA + O-Succinyl-L-homoserine (R01777, EC 2.3.1.46). Catalysed by homoserine O-succinyltransferase/O-acetyltransferase: AR1Y2_0947.
L-Rhamnose <=> L-Rhamnulose (R02437, EC 5.3.1.14). Catalysed by L-rhamnose isomerase: AR1Y2_2131.
L-Rhamnulose <=> L-Rhamnulose 1-phosphate. ATP + L-Rhamnulose <=> ADP + L-Rhamnulose 1-phosphate (R03014, EC 2.7.1.5). Catalysed by rhamnulokinase: AR1Y2_2132.
L-Rhamnulose 1-phosphate <=> (S)-Lactaldehyde + Glycerone phosphate. L-Rhamnulose 1-phosphate <=> Glycerone phosphate + (S)-Lactaldehyde (R02263, EC 4.1.2.19). Catalysed by rhamnulose-1-phosphate aldolase: AR1Y2_0261, AR1Y2_2130.
(S)-Lactate <=> Pyruvate. (S)-Lactate + NAD+ <=> Pyruvate + NADH + H+ (R00703, EC 1.1.1.27). Catalysed by L-lactate dehydrogenase: AR1Y2_2205, AR1Y2_2463.
(4R,7R)-4-Isopropenyl-7-methyl-2-oxo-oxepanone <=> (3R)-6-Hydroxy-3-isopropenyl-heptanoate. (4R,7R)-4-Isopropenyl-7-methyl-2-oxo-oxepanone + H2O <=> (3R)-6-Hydroxy-3-isopropenyl-heptanoate (R06390, EC 3.1.1.83). Catalysed by epsilon-lactone hydrolase: AR1Y2_2755.
epsilon-Caprolactone <=> 6-Hydroxyhexanoic acid. epsilon-Caprolactone + H2O <=> 6-Hydroxyhexanoic acid (R03751, EC 3.1.1.83). Catalysed by epsilon-lactone hydrolase: AR1Y2_2755.
LL-2,6-Diaminoheptanedioate <=> meso-2,6-Diaminoheptanedioate (R02735, EC 5.1.1.7). Catalysed by diaminopimelate epimerase: AR1Y2_1379.
meso-2,6-Diaminoheptanedioate <=> L-Lysine. meso-2,6-Diaminoheptanedioate <=> L-Lysine + CO2 (R00451, EC 4.1.1.20). Catalysed by diaminopimelate decarboxylase: AR1Y2_0490.
L-Fuculose 1-phosphate <=> (S)-Lactaldehyde + Glycerone phosphate. L-Fuculose 1-phosphate <=> Glycerone phosphate + (S)-Lactaldehyde (R02262, EC 4.1.2.17). Catalysed by L-fuculose-phosphate aldolase: AR1Y2_0216, AR1Y2_1136, AR1Y2_2064, AR1Y2_2860, AR1Y2_3279.
D-Fructose <=> D-Fructose 1-phosphate. Protein N(pi)-phospho-L-histidine + D-Fructose <=> Protein histidine + D-Fructose 1-phosphate (R03232, EC 2.7.1.202). Catalysed by fructose PTS system EIIA component: AR1Y2_0754, AR1Y2_2996, AR1Y2_3034, AR1Y2_3108; fructose PTS system EIIB component: AR1Y2_0755, AR1Y2_3033, AR1Y2_3107; fructose PTS system EIIBC or EIIC component: AR1Y2_0520, AR1Y2_0756, AR1Y2_0949, AR1Y2_3032, AR1Y2_3106, AR1Y2_3531.
2-Carboxy-2,5-dihydro-5-oxofuran-2-acetate <=> 2-Oxo-2,3-dihydrofuran-5-acetate. 2-Carboxy-2,5-dihydro-5-oxofuran-2-acetate <=> 2-Oxo-2,3-dihydrofuran-5-acetate + CO2 (R03470, EC 4.1.1.44). Catalysed by 4-carboxymuconolactone decarboxylase: AR1Y2_2158.
D-Allose 6-phosphate <=> D-Allulose 6-phosphate (R09030, EC 5.3.1.6). Catalysed by ribose 5-phosphate isomerase B: AR1Y2_0323, AR1Y2_2532, AR1Y2_3103.
2-Aminoethylphosphonate <=> Phosphonoacetaldehyde. 2-Aminoethylphosphonate + Pyruvate <=> Phosphonoacetaldehyde + L-Alanine (R04152, EC 2.6.1.37). Catalysed by 2-aminoethylphosphonate-pyruvate transaminase: AR1Y2_1125.
O-Phospho-L-serine <=> 3-Phosphonooxypyruvate. O-Phospho-L-serine + 2-Oxoglutarate <=> 3-Phosphonooxypyruvate + L-Glutamate (R04173, EC 2.6.1.52). Catalysed by phosphoserine aminotransferase: AR1Y2_2101.
2,3,4,5-Tetrahydrodipicolinate <=> (2S,4S)-4-Hydroxy-2,3,4,5-tetrahydrodipicolinate. 2,3,4,5-Tetrahydrodipicolinate + NAD+ + H2O <=> (2S,4S)-4-Hydroxy-2,3,4,5-tetrahydrodipicolinate + NADH + H+ (R04198, EC 1.17.1.8). Catalysed by 4-hydroxy-tetrahydrodipicolinate reductase: AR1Y2_2733.
2,3,4,5-Tetrahydrodipicolinate <=> (2S,4S)-4-Hydroxy-2,3,4,5-tetrahydrodipicolinate. 2,3,4,5-Tetrahydrodipicolinate + NADP+ + H2O <=> (2S,4S)-4-Hydroxy-2,3,4,5-tetrahydrodipicolinate + NADPH + H+ (R04199, EC 1.17.1.8). Catalysed by 4-hydroxy-tetrahydrodipicolinate reductase: AR1Y2_2733.
N-Succinyl-LL-2,6-diaminoheptanedioate <=> N-Succinyl-2-L-amino-6-oxoheptanedioate. N-Succinyl-LL-2,6-diaminoheptanedioate + 2-Oxoglutarate <=> N-Succinyl-2-L-amino-6-oxoheptanedioate + L-Glutamate (R04475, EC 2.6.1.17). Catalysed by acetylornithine/N-succinyldiaminopimelate aminotransferase: AR1Y2_2085.
Chloroacetaldehyde <=> Chloroacetic acid. Chloroacetaldehyde + NAD+ + H2O <=> Chloroacetic acid + NADH + H+ (R05286, EC 1.2.1.3). Catalysed by aldehyde dehydrogenase (NAD+): AR1Y2_1835.
trans-3-Chloroallyl aldehyde <=> trans-3-Chloroacrylic acid. trans-3-Chloroallyl aldehyde + H2O <=> trans-3-Chloroacrylic acid + 2 H+ (R05237, EC 1.2.1.3). Catalysed by aldehyde dehydrogenase (NAD+): AR1Y2_1835.
cis-3-Chloroallyl aldehyde <=> cis-3-Chloroacrylic acid. cis-3-Chloroallyl aldehyde + H2O <=> cis-3-Chloroacrylic acid + 2 H+ (R05238, EC 1.2.1.3). Catalysed by aldehyde dehydrogenase (NAD+): AR1Y2_1835.
Lactoyl-CoA <=> (S)-Lactate. Lactoyl-CoA + Acetate <=> (S)-Lactate + Acetyl-CoA (R05508, EC 2.8.3.1). Catalysed by propionate CoA-transferase: AR1Y2_1115, AR1Y2_3144.
(4S,7R)-4-Isopropenyl-7-methyl-2-oxo-oxepanone <=> (3S)-6-Hydroxy-3-isopropenyl-heptanoate. (4S,7R)-4-Isopropenyl-7-methyl-2-oxo-oxepanone + H2O <=> (3S)-6-Hydroxy-3-isopropenyl-heptanoate (R06392, EC 3.1.1.83). Catalysed by epsilon-lactone hydrolase: AR1Y2_2755.
3-Hydroxy-5-oxohexanoate <=> 3-Hydroxy-5-oxohexanoyl-CoA. 3-Hydroxy-5-oxohexanoate + Acetyl-CoA <=> 3-Hydroxy-5-oxohexanoyl-CoA + Acetate (R07832, EC 2.8.3.8). Catalysed by acetate CoA/acetoacetate CoA-transferase alpha subunit: AR1Y2_0565; acetate CoA/acetoacetate CoA-transferase beta subunit: AR1Y2_0564; acetate CoA-transferase: AR1Y2_1560.
Gallate <=> 1,2,3-Trihydroxybenzene. Gallate <=> 1,2,3-Trihydroxybenzene + CO2 (R03247, EC 4.1.1.59). Catalysed by gallate decarboxylase subunit C: AR1Y2_0126.
1D-chiro-Inositol <=> 1-Keto-D-chiro-inositol. 1D-chiro-Inositol + NAD+ <=> 1-Keto-D-chiro-inositol + NADH + H+ (R09951, EC 1.1.1.369). Catalysed by myo-inositol 2-dehydrogenase / D-chiro-inositol 1-dehydrogenase: AR1Y2_0317, AR1Y2_0342, AR1Y2_1010, AR1Y2_1057, AR1Y2_1093, AR1Y2_2785.
1-Keto-D-chiro-inositol <=> 2,4,6/3,5-Pentahydroxycyclohexanone (R09952, EC 5.3.99.11). Catalysed by 2-keto-myo-inositol isomerase: AR1Y2_1058.
2-Amino-2-deoxy-D-gluconate <=> D-Glucosaminate-6-phosphate. 2-Amino-2-deoxy-D-gluconate + Protein N(pi)-phospho-L-histidine <=> D-Glucosaminate-6-phosphate + Protein histidine (R10407, EC 2.7.1.203). Catalysed by D-glucosaminate PTS system EIIA component: AR1Y2_0556; D-glucosaminate PTS system EIIB component: AR1Y2_0100, AR1Y2_0199, AR1Y2_0228, AR1Y2_0500, AR1Y2_0557, AR1Y2_0584, AR1Y2_1427, AR1Y2_2500, AR1Y2_3267, AR1Y2_3371, AR1Y2_3428; D-glucosaminate PTS system EIIC component: AR1Y2_0200, AR1Y2_0558, AR1Y2_0585, AR1Y2_3266, AR1Y2_3427; D-glucosaminate PTS system EIID component: AR1Y2_0102, AR1Y2_0201, AR1Y2_0559, AR1Y2_3265, AR1Y2_3372, AR1Y2_3426.

[Modules complete in this genome]
Formaldehyde assimilation, ribulose monophosphate pathway (M00345)
Pentose phosphate pathway, non-oxidative phase, fructose-6P => ribose-5P (M00007)
Phosphate acetyltransferase-acetate kinase pathway, acetyl-CoA => acetate (M00579)
Pentose phosphate pathway, archaea, fructose-6P => ribose-5P (M00580)

[Related pathways]
Glycolysis / Gluconeogenesis; Citrate cycle (TCA cycle); Pentose phosphate pathway; Fructose and mannose metabolism; Ascorbate and aldarate metabolism; Purine metabolism; Glycine, serine and threonine metabolism; Lysine biosynthesis; Lysine degradation; Tyrosine metabolism; Phenylalanine metabolism; Benzoate degradation; Phosphonate and phosphinate metabolism; Inositol phosphate metabolism; Pyruvate metabolism; Chloroalkane and chloroalkene degradation; Aminobenzoate degradation; Glyoxylate and dicarboxylate metabolism; Methane metabolism; Carbon fixation by Calvin cycle; Other carbon fixation pathways; Vitamin B6 metabolism; Nicotinate and nicotinamide metabolism; Limonene degradation; Nitrogen metabolism; Sulfur metabolism
